One subsystem of EMBL GEMs Cellulomonas massiliensis JC225, a genome-scale metabolic model of Cellulomonas massiliensis JC225: 10 reactions and 11 genes.
The model file names no subsystems; reactions are grouped by the subsystem or pathway that their identifiers have in BiGG, VMH, KEGG or MetaCyc, so a group may be only a fragment of its pathway.

- ATP + Alpha-D-Ribose 5-phosphate <-> AMP + H+ + 5-Phospho-alpha-D-ribose 1-diphosphate in the cytosol. Phosphoribosylpyrophosphate synthetase (EC 2.7.6.1), encoded by WP_019135063.1.
- ATP + 5-Phospho-alpha-D-ribose 1-diphosphate -> Diphosphate + 1-(5-Phosphoribosyl)-ATP in the cytosol. ATP phosphoribosyltransferase (EC 2.4.2.17), encoded by WP_019137146.1.
- H2O + 1-(5-Phosphoribosyl)-ATP -> H+ + Diphosphate + 1-(5-Phosphoribosyl)-AMP in the cytosol. Phosphoribosyl-ATP pyrophosphatase (EC 3.6.1.31), encoded by WP_019137145.1.
- H2O + 1-(5-Phosphoribosyl)-AMP -> 1-(5-Phosphoribosyl)-5-[(5-phosphoribosylamino)methylideneamino]imidazole-4-carboxamide in the cytosol. Phosphoribosyl-AMP cyclohydrolase (EC 3.5.4.19), encoded by WP_019137289.1.
- 1-(5-Phosphoribosyl)-5-[(5-phosphoribosylamino)methylideneamino]imidazole-4-carboxamide <-> 5-[(5-phospho-1-deoxyribulos-1-ylamino)methylideneamino]-1-(5-phosphoribosyl)imidazole-4-carboxamide in the cytosol. 1-(5-phosphoribosyl)-5-[(5-phosphoribosylamino)methylideneamino)imidazole-4-carboxamide isomerase (EC 5.3.1.16), encoded by WP_019137413.1.
- L-Glutamine + 5-[(5-phospho-1-deoxyribulos-1-ylamino)methylideneamino]-1-(5-phosphoribosyl)imidazole-4-carboxamide -> 5-Amino-1-(5-Phospho-D-ribosyl)imidazole-4-carboxamide + D-erythro-1-(Imidazol-4-yl)glycerol 3-phosphate + L-Glutamate + H+ in the cytosol. Imidazole-glycerol-3-phosphate synthase (EC 4.1.3.-), encoded by WP_019137293.1.
- D-erythro-1-(Imidazol-4-yl)glycerol 3-phosphate -> H2O + 3-(Imidazol-4-yl)-2-oxopropyl phosphate in the cytosol. Imidazoleglycerol-phosphate dehydratase (EC 4.2.1.19), encoded by WP_019137416.1.
- L-Glutamate + 3-(Imidazol-4-yl)-2-oxopropyl phosphate -> 2-Oxoglutarate + L-Histidinol phosphate in the cytosol. Histidinol-phosphate transaminase (EC 2.6.1.9), encoded by WP_019135522.1 or WP_019137417.1.
- H2O + L-Histidinol phosphate -> L-Histidinol + Phosphate in the cytosol. Histidinol-phosphatase (EC 3.1.3.15), encoded by WP_019137771.1.
- H2O + L-Histidinol + 2 NAD+ -> 3 H+ + L-Histidine + 2 NADH in the cytosol. Histidinol dehydrogenase (EC 1.1.1.23), encoded by WP_019137418.1.

Subsystem: Histidine metabolism